Arginine and proline metabolism - Alteromonas mediterranea UM4b
KEGG pathway amad00330
Organism: Alteromonas mediterranea UM4b (Prokaryotes > Bacteria > other Gammaproteobacteria > Alteromonas)
Projected from a reference pathway through KEGG orthologs, so not all of it need apply to this organism.
Class: Metabolism > Amino acid metabolism

Proline biosynthesis, glutamate => proline (module M00015, complete in this genome):
Step 1: L-Glutamate => L-Glutamyl 5-phosphate. ATP + L-Glutamate <=> ADP + L-Glutamyl 5-phosphate (R00239, EC 2.7.2.11). Catalysed by glutamate 5-kinase: I636_01815, I636_09620, I636_19170.
Step 2: L-Glutamyl 5-phosphate => L-Glutamate 5-semialdehyde. L-Glutamate 5-semialdehyde + Orthophosphate + NADP+ <=> L-Glutamyl 5-phosphate + NADPH + H+ (R03313, EC 1.2.1.41). Catalysed by glutamate-5-semialdehyde dehydrogenase: I636_01820, I636_09625.
Step 3: L-Glutamate 5-semialdehyde <=> (S)-1-Pyrroline-5-carboxylate. L-Glutamate 5-semialdehyde <=> (S)-1-Pyrroline-5-carboxylate + H2O (R03314). Non-enzymatic.
Step 4: (S)-1-Pyrroline-5-carboxylate <=> L-Proline. L-Proline + NADP+ <=> (S)-1-Pyrroline-5-carboxylate + NADPH + H+ (R01251, EC 1.5.1.2). Catalysed by pyrroline-5-carboxylate reductase: I636_14715.

Proline degradation, proline => glutamate (module M00970, complete in this genome):
Step 1: L-Proline => (S)-1-Pyrroline-5-carboxylate. L-Proline + Quinone <=> (S)-1-Pyrroline-5-carboxylate + Hydroquinone (R01253, EC 1.5.5.2). Catalysed by RHH-type transcriptional regulator, proline utilization regulon repressor / proline dehydrogenase / delta 1-pyrroline-5-carboxylate dehydrogenase: I636_03025.
Step 2: (S)-1-Pyrroline-5-carboxylate <=> L-Glutamate 5-semialdehyde. L-Glutamate 5-semialdehyde <=> (S)-1-Pyrroline-5-carboxylate + H2O (R03314). Non-enzymatic.
Step 3: L-Glutamate 5-semialdehyde => L-Glutamate. L-Glutamate 5-semialdehyde + NADP+ + H2O <=> L-Glutamate + NADPH + H+ (R13148, EC 1.2.1.88). Catalysed by RHH-type transcriptional regulator, proline utilization regulon repressor / proline dehydrogenase / delta 1-pyrroline-5-carboxylate dehydrogenase: I636_03025.

Arginine succinyltransferase pathway, arginine => glutamate (module M00879, partly present):
Step 1: L-Arginine => N2-Succinyl-L-arginine. Succinyl-CoA + L-Arginine <=> CoA + N2-Succinyl-L-arginine (R00832, EC 2.3.1.109). Catalysed by arginine N-succinyltransferase: I636_02260.
Step 2: N2-Succinyl-L-arginine => N2-Succinyl-L-ornithine. N2-Succinyl-L-arginine + 2 H2O <=> N2-Succinyl-L-ornithine + CO2 + 2 Ammonia (R04189, EC 3.5.3.23). Catalysed by succinylarginine dihydrolase: I636_08715.
Step 3: N2-Succinyl-L-ornithine => N-Succinyl-L-glutamate 5-semialdehyde. Reaction R04217. No gene is listed for this step.
Step 4: N-Succinyl-L-glutamate 5-semialdehyde => N-Succinyl-L-glutamate. N-Succinyl-L-glutamate 5-semialdehyde + NAD+ + H2O <=> N-Succinyl-L-glutamate + NADH + H+ (R05049, EC 1.2.1.71). Catalysed by succinylglutamic semialdehyde dehydrogenase: I636_02255.
Step 5: N-Succinyl-L-glutamate => L-Glutamate. N-Succinyl-L-glutamate + H2O <=> L-Glutamate + Succinate (R00411, EC 3.5.1.96). Catalysed by succinylglutamate desuccinylase: I636_07925.

Further reactions:
  L-Arginine => Agmatine. L-Arginine <=> Agmatine + CO2 (R00566, EC 4.1.1.19). Catalysed by arginine decarboxylase: I636_18330.
  N4-Acetylaminobutanal => 4-Acetamidobutanoate. N4-Acetylaminobutanal + NAD+ + H2O <=> 4-Acetamidobutanoate + NADH + H+ (R05050, EC 1.2.1.3). Catalysed by aldehyde dehydrogenase (NAD+): I636_02690.
  (S)-1-Pyrroline-5-carboxylate <=> L-Proline. L-Proline + NAD+ <=> (S)-1-Pyrroline-5-carboxylate + NADH + H+ (R01248, EC 1.5.1.2). Catalysed by pyrroline-5-carboxylate reductase: I636_14715.
  4-Guanidinobutanamide => 4-Guanidinobutanoate. 4-Guanidinobutanamide + H2O <=> 4-Guanidinobutanoate + Ammonia (R03180, EC 3.5.1.4). Catalysed by amidase: I636_08180, I636_18565.
  Agmatine => N-Carbamoylputrescine. Agmatine + H2O <=> N-Carbamoylputrescine + Ammonia (R01416, EC 3.5.3.12). Catalysed by agmatine deiminase: I636_17840.
  N-Carbamoylputrescine => Putrescine. N-Carbamoylputrescine + H2O <=> Putrescine + CO2 + Ammonia (R01152, EC 3.5.1.53). Catalysed by N-carbamoylputrescine amidase: I636_17845.
  4-Aminobutyraldehyde => 4-Aminobutanoate. 4-Aminobutyraldehyde + NADP+ + H2O <=> 4-Aminobutanoate + NADPH + H+ (R01986, EC 1.2.1.3). Catalysed by aldehyde dehydrogenase (NAD+): I636_02690.
  4-Aminobutyraldehyde => 4-Aminobutanoate. 4-Aminobutyraldehyde + NAD+ + H2O <=> 4-Aminobutanoate + NADH + H+ (R02549, EC 1.2.1.3). Catalysed by aldehyde dehydrogenase (NAD+): I636_02690.
  Putrescine => N-Acetylputrescine. Acetyl-CoA + Putrescine <=> CoA + N-Acetylputrescine (R01154, EC 2.3.1.57). Catalysed by diamine N-acetyltransferase: I636_12360.
  Agmatine => N1-[(S)-3-amino-3-carboxypropyl]agmatine. N1-[(S)-3-amino-3-carboxypropyl]agmatine + NADP+ + H2O <=> Agmatine + L-Aspartate 4-semialdehyde + NADPH + H+ (R13291, EC 1.5.1.55). Catalysed by carboxyaminopropylagmatine dehydrogenase: I636_14935.
  N1-[(S)-3-amino-3-carboxypropyl]agmatine => N1-(3-Aminopropyl)agmatine. N1-[(S)-3-amino-3-carboxypropyl]agmatine <=> N1-(3-Aminopropyl)agmatine + CO2 (R13284, EC 4.1.1.127). Catalysed by carboxyaminopropylagmatine decarboxylase: I636_14940.
  L-Glutamate 5-semialdehyde => L-Glutamate. L-Glutamate 5-semialdehyde + NAD+ + H2O <=> L-Glutamate + NADH + H+ (R00245, EC 1.2.1.88). Catalysed by RHH-type transcriptional regulator, proline utilization regulon repressor / proline dehydrogenase / delta 1-pyrroline-5-carboxylate dehydrogenase: I636_03025.
  (S)-1-Pyrroline-5-carboxylate => L-Glutamate. (S)-1-Pyrroline-5-carboxylate + NAD+ + 2 H2O <=> L-Glutamate + NADH + H+ (R00707, EC 1.2.1.88). Catalysed by RHH-type transcriptional regulator, proline utilization regulon repressor / proline dehydrogenase / delta 1-pyrroline-5-carboxylate dehydrogenase: I636_03025.
  L-Proline => Hydroxyproline. L-Proline + 2-Oxoglutarate + Oxygen <=> Hydroxyproline + Succinate + CO2 (R01252, EC 1.14.11.2). Catalysed by prolyl 4-hydroxylase: I636_05620.
  L-1-Pyrroline-3-hydroxy-5-carboxylate => Hydroxyproline. Hydroxyproline + NAD+ <=> L-1-Pyrroline-3-hydroxy-5-carboxylate + NADH + H+ (R03291, EC 1.5.1.2). Catalysed by pyrroline-5-carboxylate reductase: I636_14715.
  L-1-Pyrroline-3-hydroxy-5-carboxylate => Hydroxyproline. Hydroxyproline + NADP+ <=> L-1-Pyrroline-3-hydroxy-5-carboxylate + NADPH + H+ (R03293, EC 1.5.1.2). Catalysed by pyrroline-5-carboxylate reductase: I636_14715.
  L-4-Hydroxyglutamate semialdehyde => L-erythro-4-Hydroxyglutamate. L-erythro-4-Hydroxyglutamate + NADH + H+ <=> L-4-Hydroxyglutamate semialdehyde + NAD+ + H2O (R05051, EC 1.2.1.88). Catalysed by RHH-type transcriptional regulator, proline utilization regulon repressor / proline dehydrogenase / delta 1-pyrroline-5-carboxylate dehydrogenase: I636_03025.
  L-erythro-4-Hydroxyglutamate => (4R)-4-Hydroxy-2-oxoglutarate. L-erythro-4-Hydroxyglutamate + 2-Oxoglutarate <=> (4R)-4-Hydroxy-2-oxoglutarate + L-Glutamate (R05052, EC 2.6.1.1). Catalysed by aspartate aminotransferase: I636_11060.
  L-erythro-4-Hydroxyglutamate => (4R)-4-Hydroxy-2-oxoglutarate. D-Aspartate + (4R)-4-Hydroxy-2-oxoglutarate <=> Oxaloacetate + L-erythro-4-Hydroxyglutamate (R05053, EC 2.6.1.21). Catalysed by D-alanine transaminase: I636_11170.
  L-1-Pyrroline-3-hydroxy-5-carboxylate => L-erythro-4-Hydroxyglutamate. L-1-Pyrroline-3-hydroxy-5-carboxylate + NAD+ + 2 H2O <=> L-erythro-4-Hydroxyglutamate + NADH + H+ (R04444, EC 1.2.1.88). Catalysed by RHH-type transcriptional regulator, proline utilization regulon repressor / proline dehydrogenase / delta 1-pyrroline-5-carboxylate dehydrogenase: I636_03025.
  L-1-Pyrroline-3-hydroxy-5-carboxylate => L-erythro-4-Hydroxyglutamate. L-1-Pyrroline-3-hydroxy-5-carboxylate + NADP+ + 2 H2O <=> L-erythro-4-Hydroxyglutamate + NADPH + H+ (R04445, EC 1.2.1.88). Catalysed by RHH-type transcriptional regulator, proline utilization regulon repressor / proline dehydrogenase / delta 1-pyrroline-5-carboxylate dehydrogenase: I636_03025.
  Peptide => L-Proline. Peptide + H2O <=> L-Proline + Peptide (R00135, EC 3.4.11.5). Catalysed by proline iminopeptidase: I636_17520.

Modules complete in this genome:
  Proline biosynthesis, glutamate => proline (M00015)
  Proline degradation, proline => glutamate (M00970)
